Cardiolipin Biosynthesis CL(22:5(7Z,10Z,13Z,16Z,19Z)/18:1(9Z)/22:6(4Z,7Z,10Z,13Z,16Z,19Z)/18:4(6Z,9Z,12Z,15Z)) (SMP0241590)

Organism: Homo sapiens
Category: Metabolite Pathway / Metabolic

Reactions among these elements
1. Dihydroxyacetone phosphate + NADH => Glycerol 3-phosphate + NAD; catalyst: Glycerol-3-phosphate dehydrogenase [NAD(+)], cytoplasmic (GPD1)
2. Clupanodonoyl-CoA + Glycerol 3-phosphate => Coenzyme A + LysoPA(22:5(7Z,10Z,13Z,16Z,19Z)/0:0); catalyst: Glycerol-3-phosphate acyltransferase (GPAM)
3. LysoPA(22:5(7Z,10Z,13Z,16Z,19Z)/0:0) + Oleoyl-CoA => PA(22:5(7Z,10Z,13Z,16Z,19Z)/18:1(9Z)) + Coenzyme A; catalyst: 1-Acyl-sn-glycerol-3-phosphate acyltransferase epsilon (AGPAT5)
4. Cytidine triphosphate + PA(22:5(7Z,10Z,13Z,16Z,19Z)/18:1(9Z)) => Pyrophosphate + CDP-DG(22:5(7Z,10Z,13Z,16Z,19Z)/18:1(9Z)); catalyst: Phosphatidate cytidylyltransferase 2 (CDS2)
5. CDP-DG(22:5(7Z,10Z,13Z,16Z,19Z)/18:1(9Z)) + Glycerol 3-phosphate => PGP(22:5(7Z,10Z,13Z,16Z,19Z)/18:1(9Z)) + Cytidine monophosphate; catalyst: CDP-diacylglycerol--glycerol-3-phosphate 3-phosphatidyltransferase, mitochondrial (PGS1)

Proteins
Glycerol-3-phosphate dehydrogenase [NAD(+)], cytoplasmic (GPD1, P21695); 1-Acyl-sn-glycerol-3-phosphate acyltransferase epsilon (AGPAT5, Q9NUQ2); Phosphatidate cytidylyltransferase 2 (CDS2, O95674); CDP-diacylglycerol--glycerol-3-phosphate 3-phosphatidyltransferase, mitochondrial (PGS1, Q32NB8); Phosphatidylglycerophosphatase and protein-tyrosine phosphatase 1 (PTPMT1, Q8WUK0); Cardiolipin synthase (CRLS1, Q9UJA2); Glycerol-3-phosphate acyltransferase

Genes in the diagram
GPAM

Metabolites
CDP-DG(22:5(7Z,10Z,13Z,16Z,19Z)/18:1(9Z)); Clupanodonoyl-CoA; Coenzyme A; Cytidine monophosphate; Cytidine triphosphate; Dihydroxyacetone phosphate; Glycerol 3-phosphate; Hydrogen Ion; LysoPA(22:5(7Z,10Z,13Z,16Z,19Z)/0:0); NAD; NADH; Oleoyl-CoA; PA(22:5(7Z,10Z,13Z,16Z,19Z)/18:1(9Z)); PG(16:0/16:0); PGP(22:5(7Z,10Z,13Z,16Z,19Z)/18:1(9Z)); Phosphate; Pyrophosphate; Water

Description
Cardiolipin (CL) is an important component of the inner mitochondrial membrane where it constitutes about 20% of the total lipid composition. It is essential for the optimal function of numerous enzymes that are involved in mitochondrial energy metabolism (Wikipedia). Cardiolipin biosynthesis occurs mainly in the mitochondria, but there also exists an alternative synthesis route for CDP-diacylglycerol that takes place in the endoplasmic reticulum. This second route may supplement this pathway. All membrane-localized enzymes are coloured dark green in the image. First, dihydroxyacetone phosphate (or glycerone phosphate) from glycolysis is used by the cytosolic enzyme glycerol-3-phosphate dehydrogenase [NAD(+)] to synthesize sn-glycerol 3-phosphate. Second, the mitochondrial outer membrane enzyme glycerol-3-phosphate acyltransferase esterifies an acyl-group to the sn-1 position of sn-glycerol 3-phosphate to form 1-acyl-sn-glycerol 3-phosphate (lysophosphatidic acid or LPA). Third, the enzyme 1-acyl-sn-glycerol-3-phosphate acyltransferase converts LPA into phosphatidic acid (PA or 1,2-diacyl-sn-glycerol 3-phosphate) by esterifying an acyl-group to the sn-2 position of the glycerol backbone. PA is then transferred to the inner mitochondrial membrane to continue cardiolipin synthesis. Fourth, magnesium-dependent phosphatidate cytidylyltransferase catalyzes the conversion of PA into CDP-diacylglycerol. Fifth, CDP-diacylglycerol--glycerol-3-phosphate 3-phosphatidyltransferase synthesizes phosphatidylglycerophosphate (PGP). Sixth, phosphatidylglycerophosphatase and protein-tyrosine phosphatase dephosphorylates PGP to form phosphatidylglycerol (PG). Last, cardiolipin synthase catalyzes the synthesis of cardiolipin by transferring a phosphatidyl group from a second CDP-diacylglycerol to PG. It requires a divalent metal cation cofactor.

References
PMID 16678169, PMID 21173190, PMID 22409430, PMID 18238778, PMID 16460752, PMID 24549054, PMID 7772607, PMID 14702039, PMID 17974005